2775506928_genes (wtscott31/megasphaera-mjr8396c-gem): L-asparagine degradation I
Organism: Megasphaera sp. MJR8396C
4 reactions and 2 genes.

1. L-Glutamine amidohydrolase, EC 3.5.1.38, 3.5.1.1
   H2O + L-Glutamine -> NH3 + L-Glutamate  (cytosol)
   Genes: 2776382454

2. L-Asparagine amidohydrolase, EC 3.5.1.38, 3.5.1.1
   H2O + L-Asparagine -> NH3 + L-Aspartate  (cytosol)
   Genes: 2776382454

3. L-Aspartate ammonia-lyase, EC 4.3.1.1
   L-Aspartate -> NH3 + Fumarate  (cytosol)
   Genes: 2776382454 or 2776383191

4. D-Glutamine amidohydrolase, EC 3.5.1.38, 3.5.1.1
   H2O + D-Glutamine -> NH3 + D-Glutamate  (cytosol)
   Genes: 2776382454

Genes: 2776382454, 2776383191